A KEGG organism pathway
Organism: Ensifer adhaerens Casida A (Prokaryotes > Bacteria > Alphaproteobacteria > Ensifer)
Derived from the reference map by orthology, which does not show that the pathway is active here.

Reaction sequence 1
1. L-Aspartate => 4-Phospho-L-aspartate. ATP + L-Aspartate <=> ADP + 4-Phospho-L-aspartate (R00480, EC 2.7.2.4). Catalysed by aspartate kinase: FA04_13595.
2. 4-Phospho-L-aspartate => L-Aspartate 4-semialdehyde. L-Aspartate 4-semialdehyde + Orthophosphate + NADP+ <=> 4-Phospho-L-aspartate + NADPH + H+ (R02291, EC 1.2.1.11). Catalysed by aspartate-semialdehyde dehydrogenase: FA04_17580.
3. L-Aspartate 4-semialdehyde => (2S,4S)-4-Hydroxy-2,3,4,5-tetrahydrodipicolinate. L-Aspartate 4-semialdehyde + Pyruvate <=> (2S,4S)-4-Hydroxy-2,3,4,5-tetrahydrodipicolinate + H2O (R10147, EC 4.3.3.7). Catalysed by 4-hydroxy-tetrahydrodipicolinate synthase: FA04_03955, FA04_09455, FA04_15305, FA04_32120, FA04_32570, FA04_32690.
4. (2S,4S)-4-Hydroxy-2,3,4,5-tetrahydrodipicolinate => 2,3,4,5-Tetrahydrodipicolinate. 2,3,4,5-Tetrahydrodipicolinate + NAD+ + H2O <=> (2S,4S)-4-Hydroxy-2,3,4,5-tetrahydrodipicolinate + NADH + H+ (R04198, EC 1.17.1.8). Catalysed by 4-hydroxy-tetrahydrodipicolinate reductase: FA04_18310. Alternatively: 2,3,4,5-Tetrahydrodipicolinate + NADP+ + H2O <=> (2S,4S)-4-Hydroxy-2,3,4,5-tetrahydrodipicolinate + NADPH + H+ (R04199, EC 1.17.1.8). Catalysed by 4-hydroxy-tetrahydrodipicolinate reductase: FA04_18310.
5. 2,3,4,5-Tetrahydrodipicolinate => N-Succinyl-2-L-amino-6-oxoheptanedioate. Succinyl-CoA + 2,3,4,5-Tetrahydrodipicolinate + H2O <=> CoA + N-Succinyl-2-L-amino-6-oxoheptanedioate (R04365, EC 2.3.1.117). Catalysed by 2,3,4,5-tetrahydropyridine-2,6-dicarboxylate N-succinyltransferase: FA04_00345.
6. N-Succinyl-2-L-amino-6-oxoheptanedioate <=> N-Succinyl-LL-2,6-diaminoheptanedioate. N-Succinyl-LL-2,6-diaminoheptanedioate + 2-Oxoglutarate <=> N-Succinyl-2-L-amino-6-oxoheptanedioate + L-Glutamate (R04475, EC 2.6.1.17). Catalysed by acetylornithine/N-succinyldiaminopimelate aminotransferase: FA04_00745.
7. N-Succinyl-LL-2,6-diaminoheptanedioate => LL-2,6-Diaminoheptanedioate. N-Succinyl-LL-2,6-diaminoheptanedioate + H2O <=> Succinate + LL-2,6-Diaminoheptanedioate (R02734, EC 3.5.1.18). Catalysed by succinyl-diaminopimelate desuccinylase: FA04_00310.
8. LL-2,6-Diaminoheptanedioate <=> meso-2,6-Diaminoheptanedioate (R02735, EC 5.1.1.7). Catalysed by diaminopimelate epimerase: FA04_17080.
9. meso-2,6-Diaminoheptanedioate => L-Lysine. meso-2,6-Diaminoheptanedioate <=> L-Lysine + CO2 (R00451, EC 4.1.1.20). Catalysed by diaminopimelate decarboxylase: FA04_14085.

Further reactions
  meso-2,6-Diaminoheptanedioate => UDP-N-acetylmuramoyl-L-alanyl-gamma-D-glutamyl-meso-2,6-diaminopimelate. ATP + UDP-N-acetylmuramoyl-L-alanyl-D-glutamate + meso-2,6-Diaminoheptanedioate <=> ADP + Orthophosphate + UDP-N-acetylmuramoyl-L-alanyl-gamma-D-glutamyl-meso-2,6-diaminopimelate (R02788, EC 6.3.2.13). Catalysed by UDP-N-acetylmuramoyl-L-alanyl-D-glutamate--2,6-diaminopimelate ligase: FA04_10955.
  UDP-N-acetylmuramoyl-L-alanyl-gamma-D-glutamyl-meso-2,6-diaminopimelate => UDP-N-acetylmuramoyl-L-alanyl-D-glutamyl-6-carboxy-L-lysyl-D-alanyl-D-alanine. ATP + UDP-N-acetylmuramoyl-L-alanyl-gamma-D-glutamyl-meso-2,6-diaminopimelate + D-Alanyl-D-alanine <=> ADP + Orthophosphate + UDP-N-acetylmuramoyl-L-alanyl-D-glutamyl-6-carboxy-L-lysyl-D-alanyl-D-alanine (R04617, EC 6.3.2.10). Catalysed by UDP-N-acetylmuramoyl-tripeptide--D-alanyl-D-alanine ligase: FA04_10950.
  L-Homoserine <=> L-Aspartate 4-semialdehyde. L-Homoserine + NAD+ <=> L-Aspartate 4-semialdehyde + NADH + H+ (R01773, EC 1.1.1.3). Catalysed by homoserine dehydrogenase: FA04_06625.
  L-Homoserine <=> L-Aspartate 4-semialdehyde. L-Homoserine + NADP+ <=> L-Aspartate 4-semialdehyde + NADPH + H+ (R01775, EC 1.1.1.3). Catalysed by homoserine dehydrogenase: FA04_06625.

This pathway is Lysine biosynthesis - Ensifer adhaerens Casida A.
KEGG pathway eah00300
Class: Metabolism > Amino acid metabolism

Modules complete in this genome
  Lysine biosynthesis, succinyl-DAP pathway, aspartate => lysine (M00016)
